AGORA2 Pediococcus pentosaceus ATCC 25745: Nucleotide salvage pathway
Organism: Pediococcus pentosaceus ATCC 25745
4 reactions and 4 genes.
Reactions are grouped by the subsystem they have in other AGORA2 strains.

1. Adenine Phosphoribosyltransferase, EC 2.4.2.7, 2.4.2.8
   Adenine + 5-Phospho-alpha-D-ribose 1-diphosphate → AMP + Diphosphate  (cytoplasm)
   Genes: g.647.peg.430

2. Guanine Phosphoribosyltransferase, EC 2.4.2.22, 2.4.2.7, 2.4.2.8
   Guanine + 5-Phospho-alpha-D-ribose 1-diphosphate → GMP + Diphosphate  (cytoplasm)
   Genes: g.647.peg.981

3. Hypoxanthine Phosphoribosyltransferase (Hypoxanthine), EC 2.4.2.8
   Hypoxanthine + 5-Phospho-alpha-D-ribose 1-diphosphate → IMP + Diphosphate  (cytoplasm)
   Genes: g.647.peg.981

4. uracil phosphoribosyltransferase, EC 2.4.2.9
   5-Phospho-alpha-D-ribose 1-diphosphate + uracil → Diphosphate + UMP  (cytoplasm)
   Genes: (g.647.peg.465 or g.647.peg.1451) and g.647.peg.1451

Genes: g.647.peg.430, g.647.peg.981, g.647.peg.465, g.647.peg.1451